THRBIOSYN-GS in an organism or community that the file does not name
Subsystem of GCA_003697165.2 (dienerlab/2026_strain_course), a genome-scale metabolic model of an organism or community that the file does not name. It holds 7 reactions and 7 genes.

1. ATP:L-aspartate 4-phosphotransferase (rxn00337_c0), EC 2.7.2.4
   ATP + L-Aspartate <=> ADP + 4-Phospho-L-aspartate  (cytosol)
   Genes: CP033092_2_3767 or CP033092_2_4257 or CP033092_2_4348

2. L-Aspartate-4-semialdehyde:NADP+ oxidoreductase (phosphorylating) (rxn01643_c0), EC 1.2.1.11
   Phosphate + NADP + L-Aspartate4-semialdehyde <=> H+ + NADPH + 4-Phospho-L-aspartate  (cytosol)
   Genes: CP033092_2_1522 or CP033092_2_285

3. L-Homoserine:NAD+ oxidoreductase (rxn01301_c0), EC 1.1.1.3
   H+ + NADH + L-Aspartate4-semialdehyde => NAD + L-Homoserine  (cytosol)
   Genes: CP033092_2_3767 or CP033092_2_4348

4. ATP:L-homoserine O-phosphotransferase (rxn01300_c0), EC 2.7.1.39
   ATP + L-Homoserine => H+ + ADP + O-Phospho-L-homoserine  (cytosol)
   Genes: CP033092_2_3766

5. O-phospho-L-homoserine phosphate-lyase (adding water;L-threonine-forming) (rxn01069_c0), EC 4.2.3.1
   H2O + O-Phospho-L-homoserine <=> Phosphate + L-Threonine  (cytosol)
   Genes: CP033092_2_3765

6. L-Homoserine:NADP+ oxidoreductase (rxn01302_c0), EC 1.1.1.3
   H+ + NADPH + L-Aspartate4-semialdehyde => NADP + L-Homoserine  (cytosol)
   Genes: CP033092_2_3767 or CP033092_2_4348

7. O-Phospho-4-hydroxy-L-threonine phospho-lyase (adding water) (rxn03446_c0), EC 4.2.3.1
   H2O + 4-(Phosphonooxy)-threonine <=> Phosphate + 4-Hydroxy-L-threonine  (cytosol)
   Genes: CP033092_2_3765